One subsystem of KBase model GCF_000014045.1, a genome-scale metabolic model of Roseobacter denitrificans OCh 114: 16 reactions and 21 genes.
The model file names no subsystems; reactions are grouped by the subsystem or pathway that their identifiers have in BiGG, VMH, KEGG or MetaCyc, so a group may be only a fragment of its pathway.

- 2-Oxoglutarate + L-histidinol-phosphate <-> L-Glutamate + imidazole acetol-phosphate in the cytosol. 5-Amino-2-oxopentanoate:2-oxoglutarate aminotransferase (EC 2.6.1.9), encoded by RD1_RS08080 and RD1_RS15555.
- H2O + N-Formyl-L-glutamate <-> L-Glutamate + Formate in the cytosol. N-Formyl-L-glutamate amidohydrolase (EC 3.5.1.68), encoded by RD1_RS16910 and RD1_RS09545.
- ATP + PRPP -> PPi + H+ + Phosphoribosyl-ATP in the cytosol. 1-(5-phospho-D-ribosyl)-ATP:diphosphate phospho-alpha-D-ribosyl-transferase (EC 2.4.2.17), encoded by RD1_RS18585 or RD1_RS18590.
- H2O + Phosphoribosyl-ATP -> PPi + 2 H+ + Phosphoribosyl-AMP in the cytosol. Phosphoribosyl-ATP pyrophosphohydrolase (EC 3.6.1.31), encoded by RD1_RS12005 and RD1_RS16385.
- H2O + Phosphoribosyl-AMP <-> phosphoribosylformiminoaicar-phosphate in the cytosol. 1-(5-phospho-D-ribosyl)-AMP 1,6-hydrolase (EC 3.5.4.19), encoded by RD1_RS12005 and RD1_RS16385.
- H+ + phosphoribosylformiminoaicar-phosphate <-> phosphoribulosylformimino-AICAR-phosphate in the cytosol. N-(5'-Phospho-D-ribosylformimino)-5-amino-1- (5''-phospho-D-ribosyl)-4-imidazolecarboxamide ketol-isomerase (EC 5.3.1.16), encoded by RD1_RS16375.
- L-Glutamine + phosphoribulosylformimino-AICAR-phosphate -> L-Glutamate + 2 H+ + D-erythro-imidazol-glycerol-phosphate + AICAR in the cytosol. Imidazole-glycerol-3-phosphate synthase (EC 2.4.2.-, 4.1.3.-, 4.3.2.10), encoded by RD1_RS16360 and RD1_RS16380.
- D-erythro-imidazol-glycerol-phosphate -> H2O + imidazole acetol-phosphate in the cytosol. D-erythro-1-(Imidazol-4-yl)glycerol 3-phosphate hydro-lyase (EC 4.2.1.19), encoded by RD1_RS16355.
- H2O + L-histidinol-phosphate -> Phosphate + L-Histidinol in the cytosol. L-Histidinol-phosphate phosphohydrolase (EC 3.1.3.15), encoded by RD1_RS09280.
- NAD + L-Histidinol <-> NADH + H+ + L-Histidinal in the cytosol. L-Histidinol:NAD+ oxidoreductase (EC 1.1.1.23), encoded by RD1_RS04915.
- H2O + NAD + L-Histidinal -> NADH + 2 H+ + L-Histidine in the cytosol. L-Histidinal:NAD+ oxidoreductase (EC 1.1.1.23), encoded by RD1_RS04915.
- L-Histidine -> NH3 + Urocanate in the cytosol. L-histidine ammonia-lyase (urocanate-forming) (EC 4.3.1.3), encoded by RD1_RS16905.
- H+ + 4-Imidazolone-5-propanoate <-> H2O + Urocanate in the cytosol. 4,5-Dihydro-4-oxo-5-imidazolepropanoate hydro-lyase (EC 4.2.1.49), encoded by RD1_RS16925.
- H2O + H+ + 4-Imidazolone-5-propanoate -> N-Formimino-L-glutamate in the cytosol. 4-imidazolone-5-propanoate amidohydrolase (EC 3.5.2.7), encoded by RD1_RS16900.
- H2O + N-Formimino-L-glutamate <-> NH3 + N-Formyl-L-glutamate in the cytosol. N-Formimino-L-glutamate iminohydrolase (EC 3.5.3.13), encoded by RD1_RS16895.
- H2O + NAD + Imidazole acetaldehyde -> NADH + 2 H+ + 4-Imidazoleacetate in the cytosol. Imidazole acetaldehyde:NAD+ oxidoreductase (EC 1.2.1.3), encoded by RD1_RS13440 and RD1_RS10025 and RD1_RS03040.

Subsystem: Histidine metabolism